Oxidative Phosphorylation in Methylobacterium aquaticum
Subsystem of KBase model GCF_001548015.1, a genome-scale metabolic model of Methylobacterium aquaticum. It holds 12 reactions and 25 genes.
The model file names no subsystems; reactions are grouped by the subsystem or pathway that their identifiers have in BiGG, VMH, KEGG or MetaCyc, so a group may be only a fragment of its pathway.

1. hydrogenase (ubiquinone-8: 2 protons), EC 1.18.99.1
   2 H+ [cytosol] + H2 [cytosol] + Ubiquinone-8 [cytosol] -> 2 H+ [extracellular space] + Ubiquinol-8 [cytosol]
   Genes: Maq22A_RS30190

2. succinate dehyrdogenase
   FADH2 + Ubiquinone-8 -> FAD + H+ + Ubiquinol-8  (cytosol)
   Genes: (Maq22A_RS21170 and Maq22A_RS21185) or Maq22A_RS21160 or Maq22A_RS21165

3. quinone reductase, EC 1.6.5.2, 1.6.5.3
   NADH + H+ + 2-Demethylmenaquinone 8 -> NAD + 2-Demethylmenaquinol 8  (cytosol)
   Genes: Maq22A_RS25835

4. Glucose dehydrogenase (ubiquinone-8 as acceptor)
   H2O [cytosol] + D-Glucose [cytosol] + Ubiquinone-8 [extracellular space] -> H+ [cytosol] + GLCN [cytosol] + Ubiquinol-8 [extracellular space]
   Genes: Maq22A_RS06305

5. NAD(P) transhydrogenase, EC 1.6.1.1
   NADH [cytosol] + NADP [cytosol] + 2 H+ [extracellular space] <-> NAD [cytosol] + NADPH [cytosol] + 2 H+ [cytosol]
   Genes: Maq22A_RS21100 and Maq22A_RS21095 and Maq22A_RS21090

6. lactate oxidation, EC 1.1.2.3
   L-Lactate + Ubiquinone-8 -> Pyruvate + Ubiquinol-8  (cytosol)
   Genes: Maq22A_RS09685 and Maq22A_RS03375 and Maq22A_RS09445

7. Nitrate reductase (Ubiquinol-8), EC 1.7.99.4
   2 H+ [cytosol] + Nitrate [cytosol] + Ubiquinol-8 [cytosol] -> H2O [cytosol] + 2 H+ [extracellular space] + Nitrite [cytosol] + Ubiquinone-8 [cytosol]
   Genes: Maq22A_RS02925 and Maq22A_RS02930

8. Nitrate reductase (Menaquinol-8)
   2 H+ [cytosol] + Nitrate [cytosol] + Menaquinol 8 [cytosol] <-> H2O [cytosol] + 2 H+ [extracellular space] + Nitrite [cytosol] + Menaquinone 8 [cytosol]
   Genes: Maq22A_RS02915 or (Maq22A_RS02925 and Maq22A_RS02930)

9. NADH dehydrogenase (menaquinone-8 & 0 protons), EC 1.6.5.3
   NADH + H+ + Menaquinone 8 -> NAD + Menaquinol 8  (cytosol)
   Genes: Maq22A_RS25835

10. cytochrome oxidase bd (menaquinol-8: 2 protons)
   0.5 O2 [cytosol] + 2 H+ [cytosol] + Menaquinol 8 [cytosol] -> H2O [cytosol] + 2 H+ [extracellular space] + Menaquinone 8 [cytosol]
   Genes: Maq22A_RS27275 or Maq22A_RS07895 or Maq22A_RS30190 or Maq22A_RS27270 or Maq22A_RS07885 or (Maq22A_RS30195 and Maq22A_RS34360) or Maq22A_RS21160 or Maq22A_RS07880 or Maq22A_RS07890

11. glycerol-3-phosphate dehydrogenase (menaquinone-8), EC 1.1.99.5
   Glycerol-3-phosphate + Menaquinone 8 -> Glycerone-phosphate + Menaquinol 8  (cytosol)
   Genes: Maq22A_RS10545

12. L-Lactate dehydrogenase (menaquinone), EC 1.1.2.3
   L-Lactate + Menaquinone 8 -> Pyruvate + Menaquinol 8  (cytosol)
   Genes: Maq22A_RS09685 and Maq22A_RS03375 and Maq22A_RS09445

Genes: Maq22A_RS30190, Maq22A_RS21170, Maq22A_RS21185, Maq22A_RS21160, Maq22A_RS21165, Maq22A_RS25835, Maq22A_RS06305, Maq22A_RS21100, Maq22A_RS21095, Maq22A_RS21090, Maq22A_RS09685, Maq22A_RS03375, Maq22A_RS09445, Maq22A_RS10545, Maq22A_RS02915, Maq22A_RS02925, Maq22A_RS02930, Maq22A_RS27275, Maq22A_RS07895, Maq22A_RS27270, Maq22A_RS07885, Maq22A_RS30195, Maq22A_RS34360, Maq22A_RS07880, Maq22A_RS07890